Pathway: Glycerophospholipid metabolism - Aeromonas sp. ASNIH5
KEGG pathway aes00564
Organism: Aeromonas sp. ASNIH5 (Prokaryotes > Bacteria > other Gammaproteobacteria > Aeromonas)
Derived from the reference map by orthology, which does not show that the pathway is active here.
Class: Metabolism > Lipid metabolism

Phosphatidylethanolamine (PE) biosynthesis, PA => PS => PE (module M00093, complete in this genome)
1. Phosphatidate => CDP-diacylglycerol. CTP + Phosphatidate <=> Diphosphate + CDP-diacylglycerol (R01799, EC 2.7.7.41). Catalysed by phosphatidate cytidylyltransferase: C2U30_20520.
2. CDP-diacylglycerol => Phosphatidylserine. CDP-diacylglycerol + L-Serine <=> CMP + Phosphatidylserine (R01800, EC 2.7.8.8). Catalysed by CDP-diacylglycerol---serine O-phosphatidyltransferase: C2U30_15695.
3. Phosphatidylserine => Phosphatidylethanolamine. Phosphatidylserine <=> Phosphatidylethanolamine + CO2 (R02055, EC 4.1.1.65). Catalysed by phosphatidylserine decarboxylase: psd (C2U30_09680), C2U30_12945.

Further reactions
- 1,2-Diacyl-sn-glycerol => Phosphatidate. ATP + 1,2-Diacyl-sn-glycerol <=> ADP + Phosphatidate (R02240, EC 2.7.1.107). Catalysed by diacylglycerol kinase (ATP): C2U30_06820, C2U30_00530.
- sn-Glycero-3-phosphocholine => sn-Glycerol 3-phosphate + Choline. sn-Glycero-3-phosphocholine + H2O <=> Choline + sn-Glycerol 3-phosphate (R01030, EC 3.1.4.46). Catalysed by glycerophosphoryl diester phosphodiesterase: C2U30_05795, C2U30_07990.
- sn-Glycerol 3-phosphate <=> Glycerone phosphate. sn-Glycerol 3-phosphate + NAD+ <=> Glycerone phosphate + NADH + H+ (R00842, EC 1.1.1.94). Catalysed by glycerol-3-phosphate dehydrogenase (NAD(P)+): C2U30_15760.
- 1-Acyl-sn-glycerol 3-phosphate => Phosphatidate. Phosphatidate + CoA <=> 1-Acyl-sn-glycerol 3-phosphate + Acyl-CoA (R02241, EC 2.3.1.51). Catalysed by 1-acyl-sn-glycerol-3-phosphate acyltransferase: C2U30_11470.
- sn-Glycerol 3-phosphate <=> Glycerone phosphate. sn-Glycerol 3-phosphate + NADP+ <=> Glycerone phosphate + NADPH + H+ (R00844, EC 1.1.1.94). Catalysed by glycerol-3-phosphate dehydrogenase (NAD(P)+): C2U30_15760.
- sn-Glycerol 3-phosphate <=> Glycerone phosphate. sn-Glycerol 3-phosphate + FAD <=> Glycerone phosphate + FADH2 (R00848, EC 1.1.5.3). Catalysed by glycerol-3-phosphate dehydrogenase: C2U30_05800, C2U30_01780; glycerol-3-phosphate dehydrogenase subunit B: C2U30_01775; glycerol-3-phosphate dehydrogenase subunit C: glpC (C2U30_01770).
- sn-Glycerol 3-phosphate => 1-Acyl-sn-glycerol 3-phosphate. sn-Glycerol 3-phosphate + Acyl-CoA <=> 1-Acyl-sn-glycerol 3-phosphate + CoA (R00851, EC 2.3.1.15). Catalysed by glycerol-3-phosphate O-acyltransferase: C2U30_15190.
- sn-Glycerol 3-phosphate => 1-Acyl-sn-glycerol 3-phosphate. Acyl phosphate + sn-Glycerol 3-phosphate <=> 1-Acyl-sn-glycerol 3-phosphate + Orthophosphate (R12241, EC 2.3.1.275). Catalysed by acyl phosphate:glycerol-3-phosphate acyltransferase: C2U30_17090.
- sn-Glycero-3-phosphoethanolamine => Ethanolamine + sn-Glycerol 3-phosphate. sn-Glycero-3-phosphoethanolamine + H2O <=> Ethanolamine + sn-Glycerol 3-phosphate (R01470, EC 3.1.4.46). Catalysed by glycerophosphoryl diester phosphodiesterase: C2U30_05795, C2U30_07990.
- CDP-diacylglycerol => Phosphatidylglycerophosphate. CDP-diacylglycerol + sn-Glycerol 3-phosphate <=> CMP + Phosphatidylglycerophosphate (R01801, EC 2.7.8.5). Catalysed by CDP-diacylglycerol---glycerol-3-phosphate 3-phosphatidyltransferase: pgsA (C2U30_00295).
- Phosphatidylglycerophosphate => Phosphatidylglycerol. Phosphatidylglycerophosphate + H2O <=> Phosphatidylglycerol + Orthophosphate (R02029, EC 3.1.3.27). Catalysed by phosphatidylglycerophosphatase A: C2U30_08535; phosphatidylglycerophosphatase B: C2U30_00755.
- Phosphatidylglycerol => Cardiolipin. 2 Phosphatidylglycerol <=> Cardiolipin + Glycerol (R07390, EC 2.7.8.-). Catalysed by cardiolipin synthase A/B: cls (C2U30_21060).
- Phosphatidylglycerol => Cardiolipin. Phosphatidylglycerol + Phosphatidylethanolamine <=> Cardiolipin + Ethanolamine (R11062, EC 2.7.8.-). Catalysed by cardiolipin synthase C: C2U30_16130.

Other genes on the map
- C2U30_13805: lysophospholipase [K01048; EC 3.1.1.5]

Compounds on the reference map, across all species
Acyl-CoA; L-Serine; Acetaldehyde; sn-Glycerol 3-phosphate; Glycerone phosphate; Choline; Phosphatidylcholine; Ethanolamine; CDP-diacylglycerol; CDP-choline; Phosphatidylglycerol; Ethanolamine phosphate; Phosphatidylethanolamine; Phosphatidate; CDP-glycerol; CDP-ethanolamine; Choline phosphate; sn-Glycerol 1-phosphate; 1,2-Diacyl-sn-glycerol; sn-Glycero-3-phosphocholine; 1-Acyl-sn-glycerol 3-phosphate; 1-Phosphatidyl-D-myo-inositol; N-Methylethanolamine phosphate; sn-Glycero-3-phosphoethanolamine; Phosphatidyl-N-methylethanolamine; Acetylcholine; Phosphatidylserine; Acylglycerone phosphate; 1-Acylglycerophosphoinositol; L-Serine-phosphoethanolamine; Phosphatidylglycerophosphate; 2-Acyl-sn-glycerol 3-phosphate; 1-Acyl-sn-glycero-3-phosphocholine; 2-Acyl-sn-glycero-3-phosphocholine; Phosphatidyl-N-dimethylethanolamine; 1-Acyl-sn-glycero-3-phosphoethanolamine; 3-(O-Geranylgeranyl)-sn-glycerol 1-phosphate; 2,3-Bis-(O-geranylgeranyl)-sn-glycerol 1-phosphate; 2-Acyl-sn-glycero-3-phosphoethanolamine; 2-Acyl-sn-glycero-3-phosphoserine; Aminoacyl-phosphatidylglycerol; Cardiolipin; Triethanolamine; Diethanolamine; Phosphodimethylethanolamine; CDP-2,3-bis-(O-geranylgeranyl)-sn-glycerol; 1-Acyl-sn-glycero-3-phosphoserine; 1-Acyl-sn-glycero-3-phosphoglycerol; Monolysocardiolipin; Diacylglycerylhomoserine; Diacylglyceryl-N,N,N-trimethylhomoserine; 2,3-Bis-(O-geranylgeranyl)-sn-glycero-1-phospho-L-serine; 2,3-Bis-(O-phytanyl)-sn-glycerol 1-phosphate; Heptaprenylglyceryl phosphate; Heptaprenylglycerol; Diacetylheptaprenylglycerol

Modules complete in this genome
- Phosphatidylethanolamine (PE) biosynthesis, PA => PS => PE (M00093)

Related pathways
- Glycolysis / Gluconeogenesis; Glycine, serine and threonine metabolism; Glycerolipid metabolism; Inositol phosphate metabolism; Pyruvate metabolism
